Carbon metabolism - Sphingomonas donggukensis
KEGG pathway sdon01200
Organism: Sphingomonas donggukensis (Prokaryotes > Bacteria > Alphaproteobacteria > Sphingomonas)
Derived from the reference map by orthology, which does not show that the pathway is active here.
Class: Pathway map

[Citrate cycle (TCA cycle, Krebs cycle) (module M00009, complete in this genome)]
1. Acetyl-CoA + Oxaloacetate <=> Citrate. Citrate + CoA <=> Acetyl-CoA + H2O + Oxaloacetate (R00351, EC 2.3.3.1). Catalysed by citrate synthase: M9980_03830.
2. Citrate => Isocitrate. Citrate <=> cis-Aconitate + H2O (R01325, EC 4.2.1.3). Catalysed by aconitate hydratase A / 2-methylisocitrate dehydratase: acnA (M9980_08940). Then: Isocitrate <=> cis-Aconitate + H2O (R01900, EC 4.2.1.3). Catalysed by aconitate hydratase A / 2-methylisocitrate dehydratase: acnA. Alternatively: Citrate <=> Isocitrate (R01324, EC 4.2.1.3). Catalysed by aconitate hydratase A / 2-methylisocitrate dehydratase: acnA.
3. Isocitrate => 2-Oxoglutarate. Isocitrate + NADP+ <=> Oxalosuccinate + NADPH + H+ (R01899, EC 1.1.1.42). Catalysed by isocitrate dehydrogenase: M9980_05070. Then: Oxalosuccinate <=> 2-Oxoglutarate + CO2 (R00268, EC 1.1.1.42). Catalysed by isocitrate dehydrogenase: M9980_05070. Alternatively: Isocitrate + NADP+ <=> 2-Oxoglutarate + CO2 + NADPH + H+ (R00267, EC 1.1.1.42). Catalysed by isocitrate dehydrogenase: M9980_05070.
4. 2-Oxoglutarate + Enzyme N6-(lipoyl)lysine => [Dihydrolipoyllysine-residue succinyltransferase] S-succinyldihydrolipoyllysine. 2-Oxoglutarate + Thiamin diphosphate <=> 3-Carboxy-1-hydroxypropyl-ThPP + CO2 (R00621, EC 1.2.4.2). Catalysed by 2-oxoglutarate dehydrogenase E1 component: M9980_00535. Then: 3-Carboxy-1-hydroxypropyl-ThPP + Enzyme N6-(lipoyl)lysine <=> [Dihydrolipoyllysine-residue succinyltransferase] S-succinyldihydrolipoyllysine + Thiamin diphosphate (R03316, EC 1.2.4.2). Catalysed by 2-oxoglutarate dehydrogenase E1 component: M9980_00535. Alternatively: 2-Oxoglutarate + Enzyme N6-(lipoyl)lysine <=> [Dihydrolipoyllysine-residue succinyltransferase] S-succinyldihydrolipoyllysine + CO2 (R01700, EC 1.2.4.2). Catalysed by 2-oxoglutarate dehydrogenase E1 component: M9980_00535.
5. [Dihydrolipoyllysine-residue succinyltransferase] S-succinyldihydrolipoyllysine => Succinyl-CoA + Enzyme N6-(dihydrolipoyl)lysine. Succinyl-CoA + Enzyme N6-(dihydrolipoyl)lysine <=> CoA + [Dihydrolipoyllysine-residue succinyltransferase] S-succinyldihydrolipoyllysine (R02570, EC 2.3.1.61). Catalysed by 2-oxoglutarate dehydrogenase E2 component (dihydrolipoamide succinyltransferase): odhB (M9980_00540).
6. Enzyme N6-(dihydrolipoyl)lysine => Enzyme N6-(lipoyl)lysine. Enzyme N6-(dihydrolipoyl)lysine + NAD+ <=> Enzyme N6-(lipoyl)lysine + NADH + H+ (R07618, EC 1.8.1.4). Catalysed by dihydrolipoyl dehydrogenase: lpdA (M9980_00545), lpdA (M9980_02510).
* Alternative to steps 4-5: 2-Oxoglutarate <=> Succinyl-CoA. 2 Reduced ferredoxin + Succinyl-CoA + CO2 + 2 H+ <=> 2 Oxidized ferredoxin + 2-Oxoglutarate + CoA (R01197, EC 1.2.7.11, 1.2.7.3). Catalysed by 2-oxoglutarate/2-oxoacid ferredoxin oxidoreductase subunit alpha: M9980_06570; 2-oxoglutarate/2-oxoacid ferredoxin oxidoreductase subunit beta: M9980_06565.
7. Succinyl-CoA <=> Succinate. ATP + Succinate + CoA <=> ADP + Orthophosphate + Succinyl-CoA (R00405, EC 6.2.1.5). Catalysed by succinyl-CoA synthetase alpha subunit: sucD (M9980_00530); succinyl-CoA synthetase beta subunit: sucC (M9980_11845).
8. Succinate <=> Fumarate. Quinone + Succinate <=> Hydroquinone + Fumarate (R02164, EC 1.3.5.1). Catalysed by succinate dehydrogenase flavoprotein subunit: sdhA (M9980_00435); succinate dehydrogenase iron-sulfur subunit: M9980_00505; succinate dehydrogenase cytochrome b subunit: sdhC (M9980_00445); succinate dehydrogenase membrane anchor subunit: sdhD (M9980_00440).
9. Fumarate <=> (S)-Malate. (S)-Malate <=> Fumarate + H2O (R01082, EC 4.2.1.2). Catalysed by fumarate hydratase, class I: M9980_11570; fumarate hydratase, class II: fumC (M9980_09445).
10. (S)-Malate <=> Oxaloacetate. (S)-Malate + NAD+ <=> Oxaloacetate + NADH + H+ (R00342, EC 1.1.1.37). Catalysed by malate dehydrogenase: mdh (M9980_00520).

[Glycolysis, core module involving three-carbon compounds (module M00002, complete in this genome)]
1. Glycerone phosphate <=> D-Glyceraldehyde 3-phosphate. D-Glyceraldehyde 3-phosphate <=> Glycerone phosphate (R01015, EC 5.3.1.1). Catalysed by triosephosphate isomerase (TIM): tpiA (M9980_03890).
2. D-Glyceraldehyde 3-phosphate <=> 3-Phospho-D-glyceroyl phosphate. D-Glyceraldehyde 3-phosphate + Orthophosphate + NAD+ <=> 3-Phospho-D-glyceroyl phosphate + NADH + H+ (R01061, EC 1.2.1.12). Catalysed by glyceraldehyde 3-phosphate dehydrogenase (phosphorylating): gap (M9980_04880).
3. 3-Phospho-D-glyceroyl phosphate <=> 3-Phospho-D-glycerate. ATP + 3-Phospho-D-glycerate <=> ADP + 3-Phospho-D-glyceroyl phosphate (R01512, EC 2.7.2.3). Catalysed by phosphoglycerate kinase: M9980_04890.
4. 3-Phospho-D-glycerate <=> 2-Phospho-D-glycerate. 2-Phospho-D-glycerate <=> 3-Phospho-D-glycerate (R01518, EC 5.4.2.11). Catalysed by 2,3-bisphosphoglycerate-dependent phosphoglycerate mutase: gpmA (M9980_02060).
5. 2-Phospho-D-glycerate <=> Phosphoenolpyruvate. 2-Phospho-D-glycerate <=> Phosphoenolpyruvate + H2O (R00658, EC 4.2.1.11). Catalysed by enolase 1/2/3: eno (M9980_06390).
6. Phosphoenolpyruvate => Pyruvate. ATP + Pyruvate <=> ADP + Phosphoenolpyruvate (R00200, EC 2.7.1.40). Catalysed by pyruvate kinase: pyk (M9980_13480).

[Pentose phosphate pathway, non-oxidative phase, fructose-6P => ribose-5P (module M00007, complete in this genome)]
1. D-Fructose 6-phosphate + D-Glyceraldehyde 3-phosphate <=> D-Erythrose 4-phosphate + D-Xylulose 5-phosphate (R01067, EC 2.2.1.1). Catalysed by transketolase: tkt (M9980_04875).
2. D-Erythrose 4-phosphate + D-Fructose 6-phosphate <=> Sedoheptulose 7-phosphate + D-Glyceraldehyde 3-phosphate. Sedoheptulose 7-phosphate + D-Glyceraldehyde 3-phosphate <=> D-Erythrose 4-phosphate + D-Fructose 6-phosphate (R08575, EC 2.2.1.2). Catalysed by transaldolase: fsa (M9980_09230).
3. Sedoheptulose 7-phosphate + D-Glyceraldehyde 3-phosphate <=> D-Ribose 5-phosphate + D-Xylulose 5-phosphate (R01641, EC 2.2.1.1). Catalysed by transketolase: tkt.
4. D-Xylulose 5-phosphate <=> D-Ribulose 5-phosphate. D-Ribulose 5-phosphate <=> D-Xylulose 5-phosphate (R01529, EC 5.1.3.1). Catalysed by ribulose-phosphate 3-epimerase: rpe (M9980_00360).
5. D-Ribulose 5-phosphate <=> D-Ribose 5-phosphate. D-Ribose 5-phosphate <=> D-Ribulose 5-phosphate (R01056, EC 5.3.1.6). Catalysed by ribose 5-phosphate isomerase B: rpiB (M9980_09120).

[Glyoxylate cycle (module M00012, complete in this genome)]
1. Acetyl-CoA + Oxaloacetate <=> Citrate. Reaction R00351 (M9980_03830), as in step 1 of module M00009.
2. Citrate => cis-Aconitate. Reaction R01325 (acnA), as in step 2 of module M00009.
3. cis-Aconitate => Isocitrate. Reaction R01900 (acnA), as in step 2 of module M00009.
4. Isocitrate => Glyoxylate. Isocitrate <=> Succinate + Glyoxylate (R00479, EC 4.1.3.1). Catalysed by isocitrate/methylisocitrate lyase: aceA (M9980_11235).
5. Acetyl-CoA + Glyoxylate <=> (S)-Malate. (S)-Malate + CoA <=> Acetyl-CoA + H2O + Glyoxylate (R00472, EC 2.3.3.9). Catalysed by malate synthase: M9980_05625.
6. (S)-Malate <=> Oxaloacetate. Reaction R00342 (mdh), as in step 10 of module M00009.

[Entner-Doudoroff pathway, glucose-6P => glyceraldehyde-3P + pyruvate (module M00008, complete in this genome)]
1. beta-D-Glucose 6-phosphate => D-Glucono-1,5-lactone 6-phosphate. beta-D-Glucose 6-phosphate + NADP+ <=> D-Glucono-1,5-lactone 6-phosphate + NADPH + H+ (R02736, EC 1.1.1.363, 1.1.1.49). Catalysed by glucose-6-phosphate 1-dehydrogenase: zwf (M9980_04275).
2. D-Glucono-1,5-lactone 6-phosphate => 6-Phospho-D-gluconate. D-Glucono-1,5-lactone 6-phosphate + H2O <=> 6-Phospho-D-gluconate (R02035, EC 3.1.1.31). Catalysed by 6-phosphogluconolactonase: pgl (M9980_04270).
3. 6-Phospho-D-gluconate => 2-Dehydro-3-deoxy-6-phospho-D-gluconate. 6-Phospho-D-gluconate <=> 2-Dehydro-3-deoxy-6-phospho-D-gluconate + H2O (R02036, EC 4.2.1.12). Catalysed by phosphogluconate dehydratase: edd (M9980_04265).
4. 2-Dehydro-3-deoxy-6-phospho-D-gluconate <=> D-Glyceraldehyde 3-phosphate + Pyruvate (R05605, EC 4.1.2.14). Catalysed by 2-dehydro-3-deoxyphosphogluconate aldolase / (4S)-4-hydroxy-2-oxoglutarate aldolase: eda (M9980_04255).

[Glycine cleavage system (module M00621, complete in this genome)]
1. Glycine + Lipoylprotein <=> [Protein]-S8-aminomethyldihydrolipoyllysine + CO2 (R03425, EC 1.4.4.2). Catalysed by glycine cleavage system P protein (glycine dehydrogenase) subunit 1: gcvPA (M9980_12265); glycine cleavage system P protein (glycine dehydrogenase) subunit 2: gcvPB (M9980_12260).
2. [Protein]-S8-aminomethyldihydrolipoyllysine + Tetrahydrofolate <=> Dihydrolipoylprotein + 5,10-Methylenetetrahydrofolate + Ammonia (R04125, EC 2.1.2.10). Catalysed by glycine cleavage system T protein (aminomethyltransferase): gcvT (M9980_12275).
3. Dihydrolipoylprotein => Lipoylprotein. Dihydrolipoylprotein + NAD+ <=> Lipoylprotein + NADH + H+ (R03815, EC 1.8.1.4). Catalysed by dihydrolipoyl dehydrogenase: lpdA.
4. From the substrate of step 2: Glycine + Tetrahydrofolate => Ammonia + 5,10-Methylenetetrahydrofolate. Glycine + Tetrahydrofolate + NAD+ <=> 5,10-Methylenetetrahydrofolate + Ammonia + CO2 + NADH + H+ (R01221, EC 1.4.1.27). Catalysed by glycine cleavage system P protein (glycine dehydrogenase) subunit 1: gcvPA; glycine cleavage system P protein (glycine dehydrogenase) subunit 2: gcvPB; dihydrolipoyl dehydrogenase: lpdA; glycine cleavage system T protein (aminomethyltransferase): gcvT; glycine cleavage system H protein: gcvH (M9980_12270).

[Serine biosynthesis, glycerate-3P => serine (module M00020, complete in this genome)]
1. 3-Phospho-D-glycerate => 3-Phosphonooxypyruvate. 3-Phospho-D-glycerate + NAD+ <=> 3-Phosphonooxypyruvate + NADH + H+ (R01513, EC 1.1.1.95). Catalysed by D-3-phosphoglycerate dehydrogenase / 2-oxoglutarate reductase: serA (M9980_10530).
2. 3-Phosphonooxypyruvate => O-Phospho-L-serine. O-Phospho-L-serine + 2-Oxoglutarate <=> 3-Phosphonooxypyruvate + L-Glutamate (R04173, EC 2.6.1.52). Catalysed by phosphoserine aminotransferase: M9980_10535.
3. O-Phospho-L-serine => L-Serine. O-Phospho-L-serine + H2O <=> L-Serine + Orthophosphate (R00582, EC 3.1.3.3). Catalysed by phosphoserine phosphatase: serB (M9980_03190).

[Propanoyl-CoA metabolism, propanoyl-CoA => succinyl-CoA (module M00741, complete in this genome)]
1. Propanoyl-CoA => (S)-Methylmalonyl-CoA. ATP + Propanoyl-CoA + HCO3- <=> ADP + Orthophosphate + (S)-Methylmalonyl-CoA (R01859, EC 6.4.1.3). Catalysed by propionyl-CoA carboxylase alpha subunit: M9980_02325; propionyl-CoA carboxylase beta subunit: M9980_02300.
2. (S)-Methylmalonyl-CoA => (R)-Methylmalonyl-CoA. (R)-Methylmalonyl-CoA <=> (S)-Methylmalonyl-CoA (R02765, EC 5.1.99.1). Catalysed by methylmalonyl-CoA/ethylmalonyl-CoA epimerase: mce (M9980_02305).
3. (R)-Methylmalonyl-CoA <=> Succinyl-CoA (R00833, EC 5.4.99.2). Catalysed by methylmalonyl-CoA mutase: scpA (M9980_02310).

[Cysteine biosynthesis, serine => cysteine (module M00021, complete in this genome)]
1. L-Serine => O-Acetyl-L-serine. L-Serine + Acetyl-CoA <=> O-Acetyl-L-serine + CoA (R00586, EC 2.3.1.30). Catalysed by serine O-acetyltransferase: M9980_07115.
2. O-Acetyl-L-serine + Hydrogen sulfide => L-Cysteine. O-Acetyl-L-serine + Hydrogen sulfide <=> L-Cysteine + Acetate (R00897, EC 2.5.1.47). Catalysed by cysteine synthase: cysK (M9980_06490), M9980_07780.

[CAM (Crassulacean acid metabolism), light (module M00169, complete in this genome)]
1. (S)-Malate <=> Pyruvate + CO2. (S)-Malate + NADP+ <=> Pyruvate + CO2 + NADPH + H+ (R00216, EC 1.1.1.40). Catalysed by malate dehydrogenase (oxaloacetate-decarboxylating)(NADP+): M9980_09645.
2. Pyruvate => Phosphoenolpyruvate. ATP + Pyruvate + Orthophosphate <=> AMP + Phosphoenolpyruvate + Diphosphate (R00206, EC 2.7.9.1). Catalysed by pyruvate, orthophosphate dikinase: ppdK (M9980_01735).

[Reductive pentose phosphate cycle (Calvin cycle) (module M00165, partly present)]
1. CO2 + D-Ribulose 1,5-bisphosphate => 3-Phospho-D-glycerate. Reaction R00024. No gene is listed for this step.
2. 3-Phospho-D-glycerate <=> 3-Phospho-D-glyceroyl phosphate. Reaction R01512 (M9980_04890), as in step 3 of module M00002.
3. 3-Phospho-D-glyceroyl phosphate <=> D-Glyceraldehyde 3-phosphate. Reaction R01061 (gap), as in step 2 of module M00002.
4. D-Glyceraldehyde 3-phosphate <=> Glycerone phosphate. Reaction R01015 (tpiA), as in step 1 of module M00002.
5. D-Glyceraldehyde 3-phosphate + Glycerone phosphate <=> D-Fructose 1,6-bisphosphate. D-Fructose 1,6-bisphosphate <=> Glycerone phosphate + D-Glyceraldehyde 3-phosphate (R01068, EC 4.1.2.13). Catalysed by fructose-bisphosphate aldolase, class I: M9980_04895.
6. D-Fructose 1,6-bisphosphate => D-Fructose 6-phosphate. D-Fructose 1,6-bisphosphate + H2O <=> D-Fructose 6-phosphate + Orthophosphate (R00762, EC 3.1.3.11). Catalysed by fructose-1,6-bisphosphatase II / sedoheptulose-1,7-bisphosphatase: glpX (M9980_12705).
7. D-Fructose 6-phosphate + D-Glyceraldehyde 3-phosphate <=> D-Erythrose 4-phosphate + D-Xylulose 5-phosphate. Reaction R01067 (tkt), as in step 1 of module M00007.
8. D-Erythrose 4-phosphate + Glycerone phosphate => Sedoheptulose 1,7-bisphosphate. Sedoheptulose 1,7-bisphosphate <=> Glycerone phosphate + D-Erythrose 4-phosphate (R01829, EC 4.1.2.13). Catalysed by fructose-bisphosphate aldolase, class I: M9980_04895.
9. From the product of step 7: D-Erythrose 4-phosphate + D-Fructose 6-phosphate <=> Sedoheptulose 7-phosphate + D-Glyceraldehyde 3-phosphate. Reaction R08575 (fsa), as in step 2 of module M00007.
10. From the product of step 8: Sedoheptulose 1,7-bisphosphate => Sedoheptulose 7-phosphate. Sedoheptulose 1,7-bisphosphate + H2O <=> Sedoheptulose 7-phosphate + Orthophosphate (R01845, EC 3.1.3.11, 3.1.3.37). Catalysed by fructose-1,6-bisphosphatase II / sedoheptulose-1,7-bisphosphatase: glpX.
11. Sedoheptulose 7-phosphate + D-Glyceraldehyde 3-phosphate <=> D-Ribose 5-phosphate + D-Xylulose 5-phosphate. Reaction R01641 (tkt), as in step 3 of module M00007.
12. D-Ribose 5-phosphate <=> D-Ribulose 5-phosphate. Reaction R01056 (rpiB), as in step 5 of module M00007.
13. From the product of step 11: D-Xylulose 5-phosphate <=> D-Ribulose 5-phosphate. Reaction R01529 (rpe), as in step 4 of module M00007.
14. D-Ribulose 5-phosphate => D-Ribulose 1,5-bisphosphate. Reaction R01523. No gene is listed for this step.

[Pentose phosphate pathway (Pentose phosphate cycle) (module M00004, partly present)]
1. beta-D-Glucose 6-phosphate => D-Glucono-1,5-lactone 6-phosphate. Reaction R02736 (zwf), as in step 1 of module M00008. Alternatively: beta-D-Glucose 6-phosphate + NAD+ <=> D-Glucono-1,5-lactone 6-phosphate + NADH + H+ (R10907, EC 1.1.1.363). Catalysed by glucose-6-phosphate 1-dehydrogenase: zwf.
2. D-Glucono-1,5-lactone 6-phosphate => 6-Phospho-D-gluconate. Reaction R02035 (pgl), as in step 2 of module M00008.
3. 6-Phospho-D-gluconate => D-Ribulose 5-phosphate. Reaction R01528 or R10221. No gene is listed for this step.
4. D-Ribulose 5-phosphate <=> D-Xylulose 5-phosphate. Reaction R01529 (rpe), as in step 4 of module M00007.
5. From the product of step 3: D-Ribulose 5-phosphate <=> D-Ribose 5-phosphate. Reaction R01056 (rpiB), as in step 5 of module M00007.
6. D-Ribose 5-phosphate + D-Xylulose 5-phosphate <=> Sedoheptulose 7-phosphate + D-Glyceraldehyde 3-phosphate. Reaction R01641 (tkt), as in step 3 of module M00007.
7. Sedoheptulose 7-phosphate + D-Glyceraldehyde 3-phosphate <=> D-Erythrose 4-phosphate + D-Fructose 6-phosphate. Reaction R08575 (fsa), as in step 2 of module M00007.
8. D-Erythrose 4-phosphate + D-Xylulose 5-phosphate <=> D-Fructose 6-phosphate + D-Glyceraldehyde 3-phosphate. Reaction R01067 (tkt), as in step 1 of module M00007.
9. D-Fructose 6-phosphate <=> alpha-D-Glucose 6-phosphate. alpha-D-Glucose 6-phosphate <=> D-Fructose 6-phosphate (R13199, EC 5.3.1.9). Catalysed by glucose-6-phosphate isomerase: pgi (M9980_12280).
10. alpha-D-Glucose 6-phosphate <=> beta-D-Glucose 6-phosphate (R02739, EC 5.3.1.9). Catalysed by glucose-6-phosphate isomerase: pgi.

[Reductive citrate cycle (Arnon-Buchanan cycle) (module M00173, partly present)]
1. Acetyl-CoA <=> Pyruvate. 2 Reduced ferredoxin + Acetyl-CoA + CO2 + 2 H+ <=> 2 Oxidized ferredoxin + Pyruvate + CoA (R01196, EC 1.2.7.11). Catalysed by 2-oxoglutarate/2-oxoacid ferredoxin oxidoreductase subunit alpha: M9980_06570; 2-oxoglutarate/2-oxoacid ferredoxin oxidoreductase subunit beta: M9980_06565.
2. Pyruvate => Phosphoenolpyruvate. Reaction R00206 (ppdK), as in step 2 of module M00169.
3. Phosphoenolpyruvate => Oxaloacetate. Orthophosphate + Oxaloacetate <=> H2O + Phosphoenolpyruvate + CO2 (R00345, EC 4.1.1.31). Catalysed by phosphoenolpyruvate carboxylase: ppc (M9980_07995).
4. Oxaloacetate <=> (S)-Malate. Reaction R00342 (mdh), as in step 10 of module M00009.
5. (S)-Malate <=> Fumarate. Reaction R01082 (M9980_11570, fumC), as in step 9 of module M00009.
6. Fumarate <=> Succinate. Reaction R02164 (sdhA, M9980_00505, sdhC, sdhD), as in step 8 of module M00009.
7. Succinate <=> Succinyl-CoA. Reaction R00405 (sucD, sucC), as in step 7 of module M00009.
8. Succinyl-CoA <=> 2-Oxoglutarate. Reaction R01197 (M9980_06570, M9980_06565), as in the alternative to steps 4-5 of module M00009.
9. 2-Oxoglutarate <=> Isocitrate. Reaction R00267 (M9980_05070), as in step 3 of module M00009.
10. Isocitrate => cis-Aconitate. Reaction R01900 (acnA), as in step 2 of module M00009.
11. cis-Aconitate => Citrate. Reaction R01325 (acnA), as in step 2 of module M00009.
12. Citrate => (3S)-Citryl-CoA. Reaction R01322. No gene is listed for this step.
13. (3S)-Citryl-CoA => Oxaloacetate + Acetyl-CoA. Reaction R00354. No gene is listed for this step.

[Further reactions]
* Acetyl-CoA => Malonyl-CoA. ATP + Acetyl-CoA + HCO3- <=> ADP + Orthophosphate + Malonyl-CoA (R00742, EC 6.4.1.2). Catalysed by acetyl-CoA carboxylase, biotin carboxylase subunit: accC (M9980_07390); acetyl-CoA carboxylase carboxyl transferase subunit alpha: M9980_03045; acetyl-CoA carboxylase carboxyl transferase subunit beta: accD (M9980_04650); acetyl-CoA carboxylase biotin carboxyl carrier protein: accB (M9980_07385).
* (S)-3-Hydroxybutanoyl-CoA <=> Acetoacetyl-CoA. (S)-3-Hydroxybutanoyl-CoA + NAD+ <=> Acetoacetyl-CoA + NADH + H+ (R01975, EC 1.1.1.35). Catalysed by 3-hydroxyacyl-CoA dehydrogenase: M9980_04810.
* Acetoacetyl-CoA <=> Acetyl-CoA. 2 Acetyl-CoA <=> CoA + Acetoacetyl-CoA (R00238, EC 2.3.1.16, 2.3.1.9). Catalysed by acetyl-CoA C-acetyltransferase: M9980_01500, M9980_03445, M9980_09570, M9980_13350, M9980_14180.
* Acetoacetyl-CoA <=> (R)-3-Hydroxybutanoyl-CoA. (R)-3-Hydroxybutanoyl-CoA + NADP+ <=> Acetoacetyl-CoA + NADPH + H+ (R01977, EC 1.1.1.36). Catalysed by acetoacetyl-CoA reductase: phbB (M9980_12490).
* (2S)-Ethylmalonyl-CoA <=> (2R)-Ethylmalonyl-CoA (R09979, EC 5.1.99.1). Catalysed by methylmalonyl-CoA/ethylmalonyl-CoA epimerase: mce.
* alpha-D-Glucose => alpha-D-Glucose 6-phosphate. ATP + alpha-D-Glucose <=> ADP + alpha-D-Glucose 6-phosphate (R01786, EC 2.7.1.2). Catalysed by glucokinase: glk (M9980_04260).
* Hydrogen peroxide => Oxygen. 2 Hydrogen peroxide <=> Oxygen + 2 H2O (R00009, EC 1.11.1.6). Catalysed by catalase: M9980_12445.
* Glycine => L-Serine. 5,10-Methylenetetrahydrofolate + Glycine + H2O <=> Tetrahydrofolate + L-Serine (R00945, EC 2.1.2.1). Catalysed by glycine hydroxymethyltransferase: M9980_09115.
* Acetate => Acetyl-CoA. ATP + Acetate + CoA <=> AMP + Diphosphate + Acetyl-CoA (R00235, EC 6.2.1.1). Catalysed by acetyl-CoA synthetase: acs (M9980_00050), acs (M9980_03765).
* 10-Formyltetrahydrofolate => 5,10-Methenyltetrahydrofolate. 5,10-Methenyltetrahydrofolate + H2O <=> 10-Formyltetrahydrofolate + H+ (R01655, EC 3.5.4.9). Catalysed by methylenetetrahydrofolate dehydrogenase (NADP+) / methenyltetrahydrofolate cyclohydrolase: folD (M9980_10265).
* 5,10-Methenyltetrahydrofolate => 5,10-Methylenetetrahydrofolate. 5,10-Methylenetetrahydrofolate + NADP+ <=> 5,10-Methenyltetrahydrofolate + NADPH (R01220, EC 1.5.1.5). Catalysed by methylenetetrahydrofolate dehydrogenase (NADP+) / methenyltetrahydrofolate cyclohydrolase: folD.
* 5,10-Methylenetetrahydrofolate => 5-Methyltetrahydrofolate. 5-Methyltetrahydrofolate + NAD+ <=> 5,10-Methylenetetrahydrofolate + NADH + H+ (R07168, EC 1.5.1.54). Catalysed by methylenetetrahydrofolate reductase (NADH): metF (M9980_13195).
* 3-Oxopropanoate => Acetyl-CoA. 3-Oxopropanoate + CoA + NAD+ <=> Acetyl-CoA + CO2 + NADH + H+ (R00705, EC 1.2.1.18, 1.2.1.27). Catalysed by malonate-semialdehyde dehydrogenase (acetylating) / methylmalonate-semialdehyde dehydrogenase: M9980_02330.
* 3-Oxopropanoate => Acetyl-CoA. 3-Oxopropanoate + CoA + NADP+ <=> Acetyl-CoA + CO2 + NADPH + H+ (R00706, EC 1.2.1.18). Catalysed by malonate-semialdehyde dehydrogenase (acetylating) / methylmalonate-semialdehyde dehydrogenase: M9980_02330.
* 2-Dehydro-3-deoxy-D-gluconate => 2-Dehydro-3-deoxy-6-phospho-D-gluconate. ATP + 2-Dehydro-3-deoxy-D-gluconate <=> ADP + 2-Dehydro-3-deoxy-6-phospho-D-gluconate (R01541, EC 2.7.1.45). Catalysed by 2-dehydro-3-deoxygluconokinase: M9980_07735.
* Oxaloacetate => Phosphoenolpyruvate. ATP + Oxaloacetate <=> ADP + Phosphoenolpyruvate + CO2 (R00341, EC 4.1.1.49). Catalysed by phosphoenolpyruvate carboxykinase (ATP): M9980_04495.
* D-Ribose 5-phosphate <=> 5-Phospho-alpha-D-ribose 1-diphosphate. ATP + D-Ribose 5-phosphate <=> AMP + 5-Phospho-alpha-D-ribose 1-diphosphate (R01049, EC 2.7.6.1). Catalysed by ribose-phosphate pyrophosphokinase: M9980_11820.
* (Z)-But-2-ene-1,2,3-tricarboxylate <=> (2S,3R)-3-Hydroxybutane-1,2,3-tricarboxylate. (2S,3R)-3-Hydroxybutane-1,2,3-tricarboxylate <=> (Z)-But-2-ene-1,2,3-tricarboxylate + H2O (R04425, EC 4.2.1.99). Catalysed by aconitate hydratase A / 2-methylisocitrate dehydratase: acnA.
* Pyruvate => Acetyl-CoA. Pyruvate + CoA + NAD+ <=> Acetyl-CoA + CO2 + NADH + H+ (R00209, EC 1.2.1.104). Catalysed by pyruvate dehydrogenase E1 component subunit alpha: pdhA (M9980_06380); pyruvate dehydrogenase E1 component subunit beta: M9980_06375; dihydrolipoyl dehydrogenase: lpdA; pyruvate dehydrogenase E2 component (dihydrolipoyllysine-residue acetyltransferase): M9980_02490.
* (S)-3-Hydroxybutanoyl-CoA <=> Acetoacetyl-CoA. (S)-3-Hydroxybutanoyl-CoA + NADP+ <=> Acetoacetyl-CoA + NADPH + H+ (R01976, EC 1.1.1.157). Catalysed by 3-hydroxybutyryl-CoA dehydrogenase: M9980_10305.
* 2-Oxoglutarate => Succinyl-CoA. 2-Oxoglutarate + CoA + NAD+ <=> Succinyl-CoA + CO2 + NADH + H+ (R08549, EC 1.2.1.105). Catalysed by 2-oxoglutarate dehydrogenase E1 component: M9980_00535; dihydrolipoyl dehydrogenase: lpdA; 2-oxoglutarate dehydrogenase E2 component (dihydrolipoamide succinyltransferase): odhB.
* alpha-D-Glucose 6-phosphate <=> beta-D-Fructose 6-phosphate (R02740, EC 5.3.1.9). Catalysed by glucose-6-phosphate isomerase: pgi.
* L-Serine => Ammonia + Pyruvate. L-Serine <=> Pyruvate + Ammonia (R00220, EC 4.3.1.17, 4.3.1.19). Catalysed by L-serine dehydratase: M9980_08285; threonine dehydratase: M9980_02405, M9980_06090.
* Formaldehyde => Formate. S-Formylglutathione + H2O <=> Formate + Glutathione (R00527, EC 3.1.2.12). Catalysed by S-formylglutathione hydrolase: fghA (M9980_10725).
* Formaldehyde => Formate. S-(Hydroxymethyl)glutathione + NAD+ <=> S-Formylglutathione + NADH + H+ (R06983, EC 1.1.1.284). Catalysed by S-(hydroxymethyl)glutathione dehydrogenase / alcohol dehydrogenase: M9980_04775, M9980_08725.
* Links beta-D-Glucose and D-Glucono-1,5-lactone. beta-D-Glucose + NAD+ <=> D-Glucono-1,5-lactone + NADH + H+ (R01520, EC 1.1.1.47). Catalysed by glucose 1-dehydrogenase: M9980_12850.
* Links beta-D-Glucose and D-Glucono-1,5-lactone. beta-D-Glucose + NADP+ <=> D-Glucono-1,5-lactone + NADPH + H+ (R01521, EC 1.1.1.47). Catalysed by glucose 1-dehydrogenase: M9980_12850.

[Modules complete in this genome]
* Serine biosynthesis, glycerate-3P => serine (M00020)
* Cysteine biosynthesis, serine => cysteine (M00021)
* Citrate cycle, first carbon oxidation, oxaloacetate => 2-oxoglutarate (M00010)
* Citrate cycle, second carbon oxidation, 2-oxoglutarate => oxaloacetate (M00011)
* Glyoxylate cycle (M00012)
* Glycolysis, core module involving three-carbon compounds (M00002)
* PRPP biosynthesis, ribose-5P => PRPP (M00005)
* Pentose phosphate pathway, non-oxidative phase, fructose-6P => ribose-5P (M00007)
* Entner-Doudoroff pathway, glucose-6P => glyceraldehyde-3P + pyruvate (M00008)
* Citrate cycle (TCA cycle, Krebs cycle) (M00009)
* Propanoyl-CoA metabolism, propanoyl-CoA => succinyl-CoA (M00741)
* Glycine cleavage system (M00621)
* CAM (Crassulacean acid metabolism), dark (M00168)
* Pyruvate oxidation, pyruvate => acetyl-CoA (M00307)
* CAM (Crassulacean acid metabolism), light (M00169)
